One subsystem of Path2Models BMID000000140959, a genome-scale metabolic model of Francisella philomiragia subsp. philomiragia (strain ATCC 25017): 7 reactions and 10 genes.
The model assigns no subsystems; reactions are grouped by the KEGG pathway of their KEGG reaction, so a group may be only a fragment of its pathway. Arrows are two-way because the pipeline did not curate directions.

- H(+) + beta-D-glucose 6-phosphate(2-) + ADP ⇌ ATP + D-glucopyranose in the intracellular. ATP:D-glucose 6-phosphotransferase (EC 2.7.1.1, 2.7.1.2), encoded by Fphi_0224 or Fphi_0225 or Fphi_0381 or Fphi_1804. KEGG R00299.
- H2O + 1D-myo-inositol 3-phosphate(2-) ⇌ myo-inositol + phosphate in the intracellular. 1D-myo-Inositol 3-phosphate phosphohydrolase (EC 3.1.3.25), encoded by Fphi_1342. KEGG R01187.
- H(+) + dTDP-4-dehydro-6-deoxy-L-mannose(2-) + NADPH ⇌ NADP(+) + dTDP-6-deoxy-beta-L-mannose in the intracellular. dTDP-6-deoxy-L-talose:NADP+ 4-oxidoreductase (EC 1.1.1.133, 1.1.1.134), encoded by Fphi_1252. KEGG R02776, R02777.
- dTDP-4-dehydro-6-deoxy-L-mannose(2-) ⇌ dTDP-4-dehydro-6-deoxy-alpha-D-glucose in the intracellular. dTDP-4-dehydro-6-deoxy-D-glucose 3,5-epimerase (EC 5.1.3.13), encoded by Fphi_1251. KEGG R06514.
- H2O + dTDP-4-dehydro-6-deoxy-alpha-D-glucose ⇌ dTDP-alpha-D-glucose in the intracellular. dTDPglucose 4,6-hydro-lyase (EC 4.2.1.46), encoded by Fphi_1253. KEGG R06513.
- H(+) + diphosphate(3-) + dTDP-alpha-D-glucose ⇌ H(+) + dTTP(3-) + alpha-D-glucose 1-phosphate(2-) in the intracellular. dTTP:alpha-D-glucose-1-phosphate thymidylyltransferase (EC 2.7.7.24, 2.7.7.33), encoded by Fphi_1250. KEGG R02328.
- beta-D-glucose 6-phosphate(2-) ⇌ alpha-D-glucose 1-phosphate(2-) in the intracellular. alpha-D-Glucose 1-phosphate 1,6-phosphomutase (EC 5.4.2.2, 5.4.2.5), encoded by Fphi_0327. KEGG R08639.

Genes: Fphi_0224, Fphi_0225, Fphi_0381, Fphi_1804, Fphi_1342, Fphi_1252, Fphi_1251, Fphi_1253, Fphi_1250, Fphi_0327

Subsystem: Streptomycin biosynthesis